Phenylalanine, tyrosine and tryptophan biosynthesis in an organism or community that the file does not name
Subsystem of Bifidobacterium_35 (cgj-tang/MAMBO_MCMC_run), a genome-scale metabolic model of an organism or community that the file does not name. It holds 18 reactions and 16 genes.
The model file names no subsystems; reactions are grouped by the subsystem or pathway that their identifiers have in BiGG, VMH, KEGG or MetaCyc, so a group may be only a fragment of its pathway.

1. Phosphoenolpyruvate:D-erythrose-4-phosphate, EC 2.5.1.54, 4.1.2.15
   H2O + Phosphoenolpyruvate + D-Erythrose4-phosphate => Phosphate + H+ + DAHP  (cytosol_0)
   Genes: unknown gene and ((kb|g.26897.CDS.665) or (kb|g.26897.CDS.455)) and unknown gene

2. 2-Dehydro-3-deoxy-D-arabino-heptonate 7-phosphate phosphate-lyase, EC 4.2.3.4
   DAHP => Phosphate + H+ + 5-Dehydroquinate  (cytosol_0)
   Genes: kb|g.26897.CDS.1383

3. 3-Dehydroquinate hydro-lyase, EC 4.2.1.10
   5-Dehydroquinate => H2O + 3-Dehydroshikimate  (cytosol_0)
   Genes: kb|g.26897.CDS.1512

4. Shikimate:NADP+ 5-oxidoreductase, EC 1.1.1.25, 1.1.1.282
   NADP + Shikimate <=> NADPH + H+ + 3-Dehydroshikimate  (cytosol_0)
   Genes: kb|g.26897.CDS.1613

5. L-arogenate:NAD+ oxidoreductase, EC 1.3.1.43, 1.3.1.79
   NAD + Pretyrosine => NADH + CO2 + L-Tyrosine  (cytosol_0)
   Genes: kb|g.26897.CDS.869

6. L-Aspartate:2-oxoglutarate aminotransferase, EC 2.6.1.57, 2.6.1.78
   Oxaloacetate + Pretyrosine <=> L-Aspartate + Prephenate  (cytosol_0)
   Genes: kb|g.26897.CDS.524

7. Prephenate hydro-lyase (decarboxylating), EC 4.2.1.51, 4.2.1.91
   H+ + Prephenate => H2O + CO2 + Phenylpyruvate  (cytosol_0)
   Genes: kb|g.26897.CDS.10

8. L-arogenate:NAD+ oxidoreductase, EC 1.3.1.78, 1.3.1.79
   NADP + Pretyrosine => NADPH + CO2 + L-Tyrosine  (cytosol_0)
   Genes: kb|g.26897.CDS.869

9. ATP:shikimate 3-phosphotransferase, EC 2.7.1.71
   ATP + Shikimate <=> ADP + 3-phosphoshikimate  (cytosol_0)
   Genes: kb|g.26897.CDS.1383

10. Phosphoenolpyruvate:3-phosphoshikimate, EC 2.5.1.19
   Phosphoenolpyruvate + 3-phosphoshikimate <=> Phosphate + H+ + 5-O--1-Carboxyvinyl-3-phosphoshikimate  (cytosol_0)
   Genes: kb|g.26897.CDS.1619

11. 5-O-(1-Carboxyvinyl)-3-phosphoshikimate phosphate-lyase, EC 4.2.3.5
   5-O--1-Carboxyvinyl-3-phosphoshikimate => Phosphate + H+ + Chorismate  (cytosol_0)
   Genes: kb|g.26897.CDS.1286

12. Chorismate pyruvate-lyase (amino-accepting), EC 4.1.3.27
   NH3 + Chorismate => H2O + Pyruvate + H+ + Anthranilate  (cytosol_0)
   Genes: (kb|g.26897.CDS.1203) and (kb|g.26897.CDS.1816)

13. N-(5-Phospho-D-ribosyl)anthranilate:pyrophosphate, EC 2.4.2.18
   Anthranilate + PRPP => PPi + N-5-phosphoribosyl-anthranilate  (cytosol_0)
   Genes: kb|g.26897.CDS.403

14. N-(5-Phospho-beta-D-ribosyl)anthranilate ketol-isomerase, EC 5.3.1.24
   N-5-phosphoribosyl-anthranilate <=> 1-(2-carboxyphenylamino)-1-deoxyribulose 5-phosphate  (cytosol_0)
   Genes: kb|g.26897.CDS.278

15. 1-(2-Carboxyphenylamino)-1-deoxy-D-ribulose-5-phosphate, EC 4.1.1.48
   H+ + 1-(2-carboxyphenylamino)-1-deoxyribulose 5-phosphate => H2O + CO2 + Indoleglycerol phosphate  (cytosol_0)
   Genes: kb|g.26897.CDS.1315

16. (1S,2R)-1-C-(indol-3-yl)glycerol 3-phosphate, EC 4.1.2.8, 4.2.1.20
   Indoleglycerol phosphate <=> Glyceraldehyde3-phosphate + indol  (cytosol_0)
   Genes: (kb|g.26897.CDS.1133) and (kb|g.26897.CDS.1315)

17. L-Serine hydro-lyase (adding indoleglycerol-phosphate), EC 4.2.1.122, 4.2.1.20
   L-Serine + indol => H2O + L-Tryptophan  (cytosol_0)
   Genes: (kb|g.26897.CDS.1133) and (kb|g.26897.CDS.1315)

18. Chorismate pyruvate-lyase (amino-accepting), EC 4.1.3.27
   L-Glutamine + Chorismate => Pyruvate + L-Glutamate + H+ + Anthranilate  (cytosol_0)
   Genes: (kb|g.26897.CDS.1203) and (kb|g.26897.CDS.1816)

Genes: kb|g.26897.CDS.1383, kb|g.26897.CDS.665, kb|g.26897.CDS.455, kb|g.26897.CDS.869, kb|g.26897.CDS.1133, kb|g.26897.CDS.1315, kb|g.26897.CDS.1512, kb|g.26897.CDS.524, kb|g.26897.CDS.10, kb|g.26897.CDS.1203, kb|g.26897.CDS.1816, kb|g.26897.CDS.1286, kb|g.26897.CDS.1619, kb|g.26897.CDS.278, kb|g.26897.CDS.1613, kb|g.26897.CDS.403